Arginine and proline metabolism in Lentilactobacillus kefiri DSM 20587 = JCM 5818
Subsystem of Lactobacillus kefiri DSM 20587 = JCM 5818 (Tjmoutinho/Lactobacillus), a genome-scale metabolic model of Lentilactobacillus kefiri DSM 20587 = JCM 5818. It holds 20 reactions and 14 genes.
The model file names no subsystems; reactions are grouped by the subsystem or pathway that their identifiers have in BiGG, VMH, KEGG or MetaCyc, so a group may be only a fragment of its pathway.

- H2O + NADP + gamma-glutamyl-gamma-butyraldehyde => NADPH + 2 H+ + gamma-Glutamyl-GABA in the cytosol. gamma-glutamyl-gamma aminobutyric acid dehydrogenase (EC 1.2.1.-), encoded by 1423764_._5_._peg_._1751.
- H2O + L-Arginine => NH3 + Citrulline in the cytosol. L-Arginine iminohydrolase (EC 3.5.3.6), encoded by 1423764_._5_._peg_._2146 or 1423764_._5_._peg_._2146.
- 2-Oxoglutarate + N-Acetylornithine <=> L-Glutamate + 2-Acetamido-5-oxopentanoate in the cytosol. N2-Acetyl-L-ornithine:2-oxoglutarate aminotransferase (EC 2.6.1.11), encoded by 1423764_._5_._peg_._1560.
- ATP + L-Glutamate <=> ADP + L-Glutamyl 5-phosphate in the cytosol. ATP:L-glutamate 5-phosphotransferase (EC 2.7.2.11), encoded by 1423764_._5_._peg_._1770.
- NADPH + H+ + L-Glutamyl 5-phosphate => NADP + Phosphate + L-Glutamate5-semialdehyde in the cytosol. L-glutamate-5-semialdehyde:NADP+ 5-oxidoreductase (phosphorylating) (EC 1.2.1.41), encoded by 1423764_._5_._peg_._1771.
- L-Glutamate5-semialdehyde => H2O + H+ + 1-Pyrroline-5-carboxylate in the cytosol. L-glutamate 5-semialdehyde dehydratase (spontaneous), no gene assigned.
- NADP + L-Proline <=> NADPH + 2 H+ + 1-Pyrroline-5-carboxylate in the cytosol. L-Proline:NADP+ 5-oxidoreductase (EC 1.5.1.2), encoded by 1423764_._5_._peg_._17.
- NAD + L-Proline <=> NADH + 2 H+ + 1-Pyrroline-5-carboxylate in the cytosol. L-Proline:NAD+ 5-oxidoreductase (EC 1.5.1.2), encoded by 1423764_._5_._peg_._17.
- Acetyl-CoA + L-Glutamate => CoA + H+ + N-Acetyl-L-glutamate in the cytosol. Acetyl-CoA:L-glutamate N-acetyltransferase (EC 2.3.1.1), encoded by 1423764_._5_._peg_._1558.
- L-Glutamate + N-Acetylornithine <=> Ornithine + N-Acetyl-L-glutamate in the cytosol. N2-Acetyl-L-ornithine:L-glutamate N-acetyltransferase (EC 2.3.1.35), encoded by 1423764_._5_._peg_._1558.
- Ornithine + H+ => CO2 + Putrescine in the cytosol. L-ornithine carboxy-lyase (putrescine-forming) (EC 4.1.1.17), encoded by 1423764_._5_._peg_._1757.
- Ornithine + Carbamoylphosphate => Phosphate + H+ + Citrulline in the cytosol. Carbamoyl-phosphate:L-ornithine carbamoyltransferase (EC 2.1.3.3), encoded by 1423764_._5_._peg_._2145.
- ATP + N-Acetyl-L-glutamate <=> ADP + n-acetylglutamyl-phosphate in the cytosol. ATP:N-acetyl-L-glutamate 5-phosphotransferase (EC 2.7.2.8), encoded by 1423764_._5_._peg_._1559 or 1423764_._5_._peg_._1559.
- NADPH + H+ + n-acetylglutamyl-phosphate => NADP + Phosphate + 2-Acetamido-5-oxopentanoate in the cytosol. N-acetyl-L-glutamate-5-semialdehyde:NADP+ 5-oxidoreductase (phosphrylating) (EC 1.2.1.38), encoded by 1423764_._5_._peg_._1557.
- H2O + 4-Guanidinobutanamide => NH3 + 4-Guanidinobutanoate in the cytosol. 4-Guanidinobutanamide amidohydrolase (EC 3.5.1.4), encoded by 1423764_._5_._peg_._881.
- H2O + 4-Guanidinobutanoate <=> Urea + GABA in the cytosol. 4-Guanidinobutanoate amidinohydrolase (EC 3.5.3.7), encoded by 1423764_._5_._peg_._1805.
- H2O + NAD + 4-Aminobutanal => NADH + 2 H+ + GABA in the cytosol. 4-aminobutanal:NAD+ 1-oxidoreductase (EC 1.2.1.-, 1.2.1.19, 1.2.1.3), encoded by 1423764_._5_._peg_._1751.
- H2O + NAD + gamma-glutamyl-gamma-butyraldehyde => NADH + 2 H+ + gamma-Glutamyl-GABA in the cytosol. rxn05126 (EC 1.2.1.-), encoded by 1423764_._5_._peg_._1751.
- 2 H2O + 2 H+ + N2-Succinyl-L-arginine => CO2 + 2 NH3 + N2-Succinyl-L-ornithine in the cytosol. N2-succinyl-L-arginine iminohydrolase (decarboxylating) (EC 2.6.1.69, 3.5.3.23), encoded by 1423764_._5_._peg_._2146.
- H2O + Agmatine => NH3 + N-Carbamoylputrescine in the cytosol. Agmatine iminohydrolase (EC 3.5.3.12), encoded by 1423764_._5_._peg_._1109.

Genes: 1423764_._5_._peg_._1770, 1423764_._5_._peg_._1558, 1423764_._5_._peg_._1757, 1423764_._5_._peg_._1751, 1423764_._5_._peg_._2146, 1423764_._5_._peg_._1560, 1423764_._5_._peg_._881, 1423764_._5_._peg_._1805, 1423764_._5_._peg_._1559, 1423764_._5_._peg_._17, 1423764_._5_._peg_._1771, 1423764_._5_._peg_._1557, 1423764_._5_._peg_._1109, 1423764_._5_._peg_._2145